allantoin degradation to ureidoglycolate II (ammonia producing) in an organism or community that the file does not name
Subsystem of filtered-Reactions.tbl (DriesClose/Validation-PaRMMoSaHN), a genome-scale metabolic model of an organism or community that the file does not name. It holds 3 reactions and 1 gene.

1. Allantoin amidohydrolase, EC 3.5.2.5
   H2O + Allantoin => Allantoate  (cytosol)
   Genes: EABAIN_05725

2. Allantoin amidohydrolase, EC 3.5.2.5
   H2O + (R)-Allantoin => Allantoate  (cytosol)
   Genes: EABAIN_05725

3. (S)(+)-Allantoin amidohydrolase, EC 3.5.2.5
   H2O + (S)-(+)-allantoin => Allantoate  (cytosol)
   Genes: EABAIN_05725